One subsystem of mannoseanaerobicNO3 (SBRG/MetPath), a genome-scale metabolic model of Escherichia coli str. K-12 substr. MG1655: 10 reactions and 39 genes.

1. Acetate kinase, EC 2.7.2.1, 2.7.2.15
   Acetate + ATP ⇌ Acetyl phosphate + ADP  (cytosol)
   Genes: tdcD [b3115] or ackA [b2296] or purT [b1849]

2. Phosphotransacetylase, EC 2.3.1.8
   Acetyl-CoA + Phosphate ⇌ Acetyl phosphate + CoA  (cytosol)
   Genes: pta [b2297] or eutD [b2458]

3. Acetyl-CoA synthetase, EC 6.2.1.1
   Acetate + ATP + CoA → Acetyl-CoA + AMP + Diphosphate  (cytosol)
   Genes: acs [b4069]

4. Acetaldehyde dehydrogenase (acetylating), EC 1.2.1.10
   Acetaldehyde + CoA + NAD+ ⇌ Acetyl-CoA + H+ + NADH  (cytosol)
   Genes: mhpF [b0351] or adhE [b1241]

5. Pyruvate synthase
   CoA + 2 Flavodoxin semi oxidized + Pyruvate ⇌ Acetyl-CoA + CO2 + 2 Flavodoxin reduced + H+  (cytosol)
   Genes: (fldA [b0684] and ydbK [b1378]) or (fldB [b2895] and ydbK [b1378])

6. Alcohol dehydrogenase (ethanol), EC 1.1.1.1, 1.1.1.71
   Ethanol + NAD+ ⇌ Acetaldehyde + H+ + NADH  (cytosol)
   Genes: adhP [b1478] or adhE [b1241] or frmA [b0356]

7. D-lactate dehydrogenase, EC 1.1.1.28
   D-Lactate + NAD+ ⇌ H+ + NADH + Pyruvate  (cytosol)
   Genes: dld [b2133] or ldhA [b1380]

8. Pyruvate formate lyase, EC 2.3.1.54
   CoA + Pyruvate → Acetyl-CoA + Formate  (cytosol)
   Genes: (pflA [b0902] and pflB [b0903]) or (pflA [b0902] and tdcE [b3114]) or (pflD [b3951] and pflC [b3952]) or ((pflA [b0902] and pflB [b0903]) and grcA [b2579])

9. Formate-hydrogen lyase
   Formate + H+ → CO2 + H2  (cytosol)
   Genes: (fdhF [b4079] and (hyfA [b2481] and hyfB [b2482] and hyfC [b2483] and hyfD [b2484] and hyfE [b2485] and hyfF [b2486] and hyfG [b2487] and hyfH [b2488] and hyfI [b2489] and hyfJ [b2490])) or (fdhF [b4079] and (hycG [b2719] and hycF [b2720] and hycE [b2721] and hycD [b2722] and hycC [b2723] and hycB [b2724])) Closed in the default model.

10. Oxaloacetate decarboxylase, EC 1.1.1.38, 1.1.1.40, 4.1.1.3
   H+ + Oxaloacetate → CO2 + Pyruvate  (cytosol)
   Genes: eda [b1850]

Subsystem: Pyruvate Metabolism